lane122s000521_bin.2.p (franciscozorrilla/soil_auxo): Inorganic Ion Transport and Metabolism
Organism: an organism or community that the file does not name
63 reactions and 44 genes.
The model file names no subsystems; reactions are grouped by the subsystem or pathway that their identifiers have in BiGG, VMH, KEGG or MetaCyc, so a group may be only a fragment of its pathway.

1. Arsenate reductase (ASR), EC 1.20.4.1
   Arsenate + 2 Reduced glutathione + 2 H+ -> Arsenite + Oxidized glutathione + H2O  (cytosol)
   Genes: NODE_8_length_257819_cov_11_309069_98
   MetaNetX MNXR96113

2. Calcium (Ca+2) transport out via proton antiport (periplasm) (CA2t3pp)
   Calcium [cytosol] + H+ [periplasm] -> Calcium [periplasm] + H+ [cytosol]
   Genes: NODE_12_length_190398_cov_11_565807_60
   MetaNetX MNXR96437

3. Chloride transport out via proton antiport (2:1) (periplasm) (CLt3_2pp)
   2 Chloride [cytosol] + H+ [periplasm] -> 2 Chloride [periplasm] + H+ [cytosol]
   Genes: NODE_1_length_999778_cov_11_915455_825 or NODE_4_length_347019_cov_11_498882_101
   Rhea 29567, 29568; MetaNetX MNXR96796

4. Cuprous Oxidase (Cu+1) (CU1Opp), EC 1.16.3
   4 Cu+ + 4 H+ + O2 -> 4 Copper + 2 H2O  (periplasm)
   Genes: NODE_1_length_999778_cov_11_915455_495
   Rhea 30083, 30084; MetaNetX MNXR96948

5. Copper transport in via permease (no H+) (CU2tpp)
   Copper [periplasm] -> Copper [cytosol]
   Rhea 28703, 28704; MetaNetX MNXR96951

6. Copper (Cu+2) ABC transporter (periplasm) (CU2abcpp), EC 3.6.3.4
   ATP [cytosol] + Copper [cytosol] + H2O [cytosol] -> ADP [cytosol] + Copper [periplasm] + H+ [cytosol] + Phosphate [cytosol]
   Genes: NODE_28_length_51998_cov_12_058878_10
   Rhea 10376, 10377; MetaNetX MNXR96950

7. FMNH2-dependent monooxygenase (FDMO), EC 1.14.14.5
   Reduced FMN + Isethionic acid + O2 -> FMN C17H19N4O9P + Glycolaldehyde + H2O + H+ + Sulfite  (cytosol)
   Genes: NODE_4_length_347019_cov_11_498882_14
   Rhea 29715, 29716; MetaNetX MNXR99485

8. FMNH2-dependent monooxygenase (methanesulfonate) (FDMO2), EC 1.14.14.34, 1.14.14.5
   Reduced FMN + Methanesulfonate + O2 -> Formaldehyde + FMN C17H19N4O9P + H2O + H+ + Sulfite  (cytosol)
   Genes: NODE_4_length_347019_cov_11_498882_14
   Rhea 29307, 29308; KEGG R10206; MetaNetX MNXR99487

9. FMNH2-dependent monooxygenase (ethanesulfonate) (FDMO3)
   Ethanesulfonate + Reduced FMN + O2 -> Acetaldehyde + FMN C17H19N4O9P + H2O + H+ + Sulfite  (cytosol)
   Genes: NODE_4_length_347019_cov_11_498882_14
   Rhea 29727, 29728; MetaNetX MNXR99489

10. FMNH2-dependent monooxygenase (butanesulfonate) (FDMO4), EC 1.14.14.5
   Butanesulfonate + Reduced FMN + O2 -> Butanal + FMN C17H19N4O9P + H2O + H+ + Sulfite  (cytosol)
   Genes: NODE_4_length_347019_cov_11_498882_14
   MetaNetX MNXR99491

11. FMNH2-dependent monooxygenase (sulfoacetate) (FDMO6)
   Reduced FMN + O2 + Sulfoacetate -> FMN C17H19N4O9P + Glyoxylate + H2O + H+ + Sulfite  (cytosol)
   Genes: NODE_4_length_347019_cov_11_498882_14
   Rhea 29311, 29312; MetaNetX MNXR99495

12. Iron transport from ferric-dicitrate via ABC system (periplasm) (FE3DCITabcpp)
   ATP [cytosol] + Fe(III)dicitrate [periplasm] + H2O [cytosol] -> ADP [cytosol] + 2 Citrate [cytosol] + Iron (Fe3+) [cytosol] + H+ [cytosol] + Phosphate [cytosol]
   Genes: NODE_17_length_107520_cov_10_333032_23 or (NODE_8_length_257819_cov_11_309069_129 and NODE_8_length_257819_cov_11_309069_130 and NODE_9_length_236776_cov_10_381337_129)
   MetaNetX MNXR99508

13. Ferric-dicitrate transport via ABC system (periplasm) (FE3HOXabcpp)
   ATP [cytosol] + Fe(III)hydroxamate [periplasm] + H2O [cytosol] -> ADP [cytosol] + Fe(III)hydroxamate [cytosol] + H+ [cytosol] + Phosphate [cytosol]
   Genes: NODE_8_length_257819_cov_11_309069_129 and NODE_8_length_257819_cov_11_309069_130 and NODE_9_length_236776_cov_10_381337_129
   MetaNetX MNXR99519

14. Fe(III)hydroxamate reductase (FE3HOXR1)
   FADH2 + 2 Fe(III)hydroxamate -> FAD + 2 Fe2+ + 2 Fe(III)hydoxamate, unloaded + 2 H+  (cytosol)
   MetaNetX MNXR99514

15. Iron (Fe+2) transport out via proton antiport (periplasm) (FE2t3pp)
   Fe2+ [cytosol] + H+ [periplasm] -> Fe2+ [periplasm] + H+ [cytosol]
   Genes: NODE_12_length_190398_cov_11_565807_137
   Rhea 29439, 29440; MetaNetX MNXR99506

16. Iron (II) transport via ABC system (periplasm) (FE2abcpp)
   ATP [cytosol] + Fe2+ [periplasm] + H2O [cytosol] -> ADP [cytosol] + Fe2+ [cytosol] + H+ [cytosol] + Phosphate [cytosol]
   Genes: NODE_3_length_467404_cov_12_136510_110
   MetaNetX MNXR99504

17. Ferroxidase (FEROpp), EC 1.16.3.1
   4 Fe2+ + 4 H+ + O2 -> 4 Iron (Fe3+) + 2 H2O  (periplasm)
   Genes: NODE_1_length_999778_cov_11_915455_495
   Rhea 11148, 11149; KEGG R00078; MetaNetX MNXR99561

18. Fe(III)hydroxamate unloaded secretion (FE3HOXUtex)
   Fe(III)hydoxamate, unloaded [cytosol] + H+ [periplasm] -> Fe(III)hydoxamate, unloaded [periplasm] + H+ [cytosol]
   MetaNetX MNXR99517

19. Fe(III)hydroxamate unloaded secretion (extracellular) (FE3HOXUtpp)
   Fe(III)hydoxamate, unloaded [periplasm] + H+ [periplasm] -> Fe(III)hydoxamate, unloaded [extracellular space] + H+ [cytosol]
   MetaNetX MNXR99518

20. Fe-enterobactin transport via ABC system (periplasm) (FEENTERabcpp), EC 3.6.3.34
   ATP [cytosol] + Fe-enterobactin [periplasm] + H2O [cytosol] -> ADP [cytosol] + Fe-enterobactin [cytosol] + H+ [cytosol] + Phosphate [cytosol]
   Genes: NODE_17_length_107520_cov_10_333032_23
   MetaNetX MNXR99546

21. Fe-enterobactin reduction (Fe(III)-unloading) (FEENTERR1)
   FADH2 + 2 Fe-enterobactin -> 2 Enterochelin + FAD + 2 Fe2+ + 2 H+  (cytosol)
   MetaNetX MNXR99543

22. Fe-enterobactin reduction (Fe(III)-unloading) (FEENTERR3)
   2 Fe-enterobactin + Reduced riboflavin -> 2 Enterochelin + 2 Fe2+ + 2 H+ + Riboflavin C17H20N4O6  (cytosol)
   MetaNetX MNXR99545

23. Enterochelin transport (secretion periplasm) (FEENTERtex)
   Enterochelin [periplasm] + H+ [periplasm] -> Enterochelin [extracellular space] + H+ [cytosol]
   Genes: NODE_1_length_999778_cov_11_915455_782
   MetaNetX MNXR99548

24. Ferroxamine transport via ABC system (periplasm) (FEOXAMabcpp)
   ATP [cytosol] + Generic ferrioxamine-Fe-III [periplasm] + H2O [cytosol] -> ADP [cytosol] + Generic ferrioxamine-Fe-III [cytosol] + H+ [cytosol] + Phosphate [cytosol]
   Genes: NODE_8_length_257819_cov_11_309069_129 and NODE_8_length_257819_cov_11_309069_130 and NODE_9_length_236776_cov_10_381337_129
   MetaNetX MNXR143100

25. Ferroxamine reductase (FEOXAMR1)
   FADH2 + 2 Generic ferrioxamine-Fe-III -> FAD + 2 Fe2+ + 2 Ferroxamine minus Fe(3) + 2 H+  (cytosol)
   MetaNetX MNXR143097

26. Ferroxamine (minus Fe3) secretion (to periplasm) (FEOXAMUtpp)
   Ferroxamine minus Fe(3) [cytosol] + H+ [periplasm] -> Ferroxamine minus Fe(3) [periplasm] + H+ [cytosol]
   MetaNetX MNXR99555

27. Ferroxamine (minus Fe3) secretion (to extracellular) (FEOXAMUtex)
   Ferroxamine minus Fe(3) [periplasm] + H+ [periplasm] -> Ferroxamine minus Fe(3) [extracellular space] + H+ [cytosol]
   MetaNetX MNXR99554

28. Hydrogen sulfide oxidation (H2SO)
   Hydrogen sulfide + 2 O2 -> 2 H+ + Sulfate  (cytosol)
   Genes: none (spontaneous)
   MetaNetX MNXR100493

29. Mercury (Hg+2) ABC transporter (periplasm) (HG2abcpp)
   ATP [cytosol] + H2O [cytosol] + Mercury charged 2 [cytosol] -> ADP [cytosol] + H+ [cytosol] + Mercury charged 2 [periplasm] + Phosphate [cytosol]
   Genes: NODE_28_length_51998_cov_12_058878_10
   MetaNetX MNXR100623

30. Mercury (Hg+2) transport out via proton antiport (periplasm) (HG2t3pp)
   H+ [periplasm] + Mercury charged 2 [cytosol] -> H+ [cytosol] + Mercury charged 2 [periplasm]
   Genes: NODE_12_length_190398_cov_11_565807_137
   MetaNetX MNXR100624

31. Magnesium (+2) transport in via diffusion (MG2tpp)
   Magnesium [periplasm] -> Magnesium [cytosol]
   Genes: NODE_1_length_999778_cov_11_915455_981
   Rhea 29827, 29828; MetaNetX MNXR101507

32. Molybdate transport via ABC system (periplasm) (MOBDabcpp), EC 3.6.3.29
   ATP [cytosol] + H2O [cytosol] + Molybdate [periplasm] -> ADP [cytosol] + H+ [cytosol] + Molybdate [cytosol] + Phosphate [cytosol]
   Genes: (NODE_17_length_107520_cov_10_333032_97 and NODE_2_length_593459_cov_11_790907_319) or (NODE_17_length_107520_cov_10_333032_96 and NODE_17_length_107520_cov_10_333032_97 and NODE_2_length_593459_cov_11_790907_319) or (NODE_3_length_467404_cov_12_136510_114 and NODE_3_length_467404_cov_12_136510_115 and NODE_3_length_467404_cov_12_136510_116) or (NODE_17_length_107520_cov_10_333032_96 and NODE_17_length_107520_cov_10_333032_97 and NODE_2_length_593459_cov_11_790907_319 and NODE_4_length_347019_cov_11_498882_306) or (NODE_17_length_107520_cov_10_333032_97 and NODE_2_length_593459_cov_11_790907_316 and NODE_2_length_593459_cov_11_790907_319 and NODE_4_length_347019_cov_11_498882_306) or (NODE_2_length_593459_cov_11_790907_316 and NODE_2_length_593459_cov_11_790907_317 and NODE_2_length_593459_cov_11_790907_318 and NODE_2_length_593459_cov_11_790907_319)
   Rhea 22020, 22021; MetaNetX MNXR101689

33. Sodium proton antiporter (H:NA is 2) (periplasm) (NAt3_2pp)
   2 H+ [periplasm] + Sodium [cytosol] -> 2 H+ [cytosol] + Sodium [periplasm]
   Genes: NODE_8_length_257819_cov_11_309069_102
   Rhea 29251, 29252; MetaNetX MNXR101915

34. Sodium transport out via proton antiport (cytoplasm to periplasm) (NAt3pp)
   H+ [periplasm] + Sodium [cytosol] -> H+ [cytosol] + Sodium [periplasm]
   Genes: NODE_12_length_190398_cov_11_565807_60 or NODE_3_length_467404_cov_12_136510_266
   Rhea 29419, 29420; MetaNetX MNXR101803

35. Ammonia reversible transport (periplasm) (NH4tpp)
   Ammonium [periplasm] <-> Ammonium [cytosol]
   Genes: NODE_3_length_467404_cov_12_136510_209 (can also be spontaneous)
   Rhea 28747, 28748; MetaNetX MNXR101950

36. O2 transport via diffusion (periplasm) (O2tpp)
   O2 [periplasm] <-> O2 [cytosol]
   Genes: none (spontaneous)
   MetaNetX MNXR102090

37. Phosphate reversible transport via symport (periplasm) (PIt2rpp)
   H+ [periplasm] + Phosphate [periplasm] -> H+ [cytosol] + Phosphate [cytosol]
   Genes: NODE_1_length_999778_cov_11_915455_241 or NODE_2_length_593459_cov_11_790907_222
   Rhea 29939, 29940; MetaNetX MNXR102872

38. Phosphate transport via ABC system (uptake, periplasm) (PIuabcpp), EC 3.6.3.27
   ATP [cytosol] + H2O [cytosol] + Phosphate [periplasm] -> ADP [cytosol] + H+ [cytosol] + 2 Phosphate [cytosol]
   Genes: NODE_6_length_288160_cov_12_578424_110
   Rhea 24440, 24441; MetaNetX MNXR102870

39. Salmochelin S4 Fe III transport via ABC system periplasm (SALCHS4FEabcpp)
   ATP [cytosol] + H2O [cytosol] + Salmochelin-S4-Fe-III [periplasm] -> ADP [cytosol] + H+ [cytosol] + Phosphate [cytosol] + Salmochelin-S4-Fe-III [cytosol]
   Genes: NODE_17_length_107520_cov_10_333032_23
   MetaNetX MNXR104256

40. Salmochelin S4 Fe III reduction Fe III unloading (SALCHS4FER3)
   Reduced riboflavin + 2 Salmochelin-S4-Fe-III -> 2 Fe2+ + 4 H+ + Riboflavin C17H20N4O6 + 2 Salmochelin-S4  (cytosol)
   MetaNetX MNXR104255

41. Salmochelin S4 transport secretion periplasm (SALCHS4tex)
   H+ [periplasm] + Salmochelin-S4 [periplasm] -> H+ [cytosol] + Salmochelin-S4 [extracellular space]
   MetaNetX MNXR104261

42. SELt
   Selenate [extracellular space] <-> Selenate [cytosol]

43. Selenate transport via proton symport (periplasm) (SELtpp)
   2 H+ [periplasm] + Selenate [periplasm] -> 2 H+ [cytosol] + Selenate [cytosol]
   Genes: NODE_17_length_107520_cov_10_333032_96 and NODE_17_length_107520_cov_10_333032_97 and NODE_2_length_593459_cov_11_790907_319 and NODE_4_length_347019_cov_11_498882_306
   MetaNetX MNXR104328

44. Sulfate transport via ABC system (periplasm) (SULabcpp), EC 3.6.3.25
   ATP [cytosol] + H2O [cytosol] + Sulfate [periplasm] -> ADP [cytosol] + H+ [cytosol] + Phosphate [cytosol] + Sulfate [cytosol]
   Genes: (NODE_17_length_107520_cov_10_333032_97 and NODE_2_length_593459_cov_11_790907_319) or (NODE_17_length_107520_cov_10_333032_96 and NODE_17_length_107520_cov_10_333032_97 and NODE_2_length_593459_cov_11_790907_319) or (NODE_3_length_467404_cov_12_136510_114 and NODE_3_length_467404_cov_12_136510_115 and NODE_3_length_467404_cov_12_136510_116) or (NODE_17_length_107520_cov_10_333032_96 and NODE_17_length_107520_cov_10_333032_97 and NODE_2_length_593459_cov_11_790907_319 and NODE_4_length_347019_cov_11_498882_306) or (NODE_17_length_107520_cov_10_333032_97 and NODE_2_length_593459_cov_11_790907_316 and NODE_2_length_593459_cov_11_790907_319 and NODE_4_length_347019_cov_11_498882_306) or (NODE_2_length_593459_cov_11_790907_316 and NODE_2_length_593459_cov_11_790907_317 and NODE_2_length_593459_cov_11_790907_318 and NODE_2_length_593459_cov_11_790907_319)
   Rhea 10192, 10193; MetaNetX MNXR104655

45. Thiosulfate transport via ABC system (periplasm) (TSULabcpp), EC 3.6.3.25
   ATP [cytosol] + H2O [cytosol] + Thiosulfate [periplasm] -> ADP [cytosol] + H+ [cytosol] + Phosphate [cytosol] + Thiosulfate [cytosol]
   Genes: (NODE_17_length_107520_cov_10_333032_97 and NODE_2_length_593459_cov_11_790907_319) or (NODE_17_length_107520_cov_10_333032_96 and NODE_17_length_107520_cov_10_333032_97 and NODE_2_length_593459_cov_11_790907_319) or (NODE_17_length_107520_cov_10_333032_96 and NODE_17_length_107520_cov_10_333032_97 and NODE_2_length_593459_cov_11_790907_319 and NODE_4_length_347019_cov_11_498882_306) or (NODE_17_length_107520_cov_10_333032_97 and NODE_2_length_593459_cov_11_790907_316 and NODE_2_length_593459_cov_11_790907_319 and NODE_4_length_347019_cov_11_498882_306) or (NODE_2_length_593459_cov_11_790907_316 and NODE_2_length_593459_cov_11_790907_317 and NODE_2_length_593459_cov_11_790907_318 and NODE_2_length_593459_cov_11_790907_319)
   Rhea 29871, 29872; MetaNetX MNXR104964

46. Cadmium (Cd+2) ABC transporter (periplasm) (CD2abcpp), EC 3.6.3.3, 3.6.3.46
   ATP [cytosol] + Cadmium [cytosol] + H2O [cytosol] -> ADP [cytosol] + Cadmium [periplasm] + H+ [cytosol] + Phosphate [cytosol]
   Genes: NODE_28_length_51998_cov_12_058878_10
   Rhea 12132, 12133; MetaNetX MNXR96495

47. Cadmium (+2) transport in via permease (no H+) (CD2tpp)
   Cadmium [periplasm] -> Cadmium [cytosol]
   Rhea 28707, 28708; MetaNetX MNXR96499

48. Cadmium (Cd+2) transport out via proton antiport (periplasm) (CD2t3pp)
   Cadmium [cytosol] + H+ [periplasm] -> Cadmium [periplasm] + H+ [cytosol]
   Genes: NODE_12_length_190398_cov_11_565807_137 or NODE_1_length_999778_cov_11_915455_735
   Rhea 28739, 28740; MetaNetX MNXR96497

49. Cobalt (Co+2) ABC transporter (periplasm) (COBALT2abcpp)
   ATP [cytosol] + Co2+ [cytosol] + H2O [cytosol] -> ADP [cytosol] + Co2+ [periplasm] + H+ [cytosol] + Phosphate [cytosol]
   Genes: NODE_28_length_51998_cov_12_058878_10
   Rhea 32779, 32780; MetaNetX MNXR96819

50. Cobalt transport in via permease (no H+) (COBALT2tpp)
   Co2+ [periplasm] -> Co2+ [cytosol]
   Genes: NODE_1_length_999778_cov_11_915455_981
   Rhea 28578, 28579; MetaNetX MNXR96821

51. Cobalt (Co+2) transport out via proton antiport (periplasm) (COBALT2t3pp)
   Co2+ [cytosol] + H+ [periplasm] -> Co2+ [periplasm] + H+ [cytosol]
   Genes: NODE_12_length_190398_cov_11_565807_137 or NODE_1_length_999778_cov_11_915455_735
   MetaNetX MNXR96820

52. Potassium ABC transporter (periplasm) (Kabcpp), EC 3.6.3.10, 3.6.3.12
   ATP [cytosol] + H2O [cytosol] + Potassium [periplasm] -> ADP [cytosol] + H+ [cytosol] + Potassium [cytosol] + Phosphate [cytosol]
   Genes: NODE_15_length_130094_cov_11_853150_58 and NODE_15_length_130094_cov_11_853150_60
   Rhea 16777, 16778; MetaNetX MNXR100657

53. Potassium transport out via proton antiport (periplasm) (Kt3pp)
   H+ [periplasm] + Potassium [cytosol] -> H+ [cytosol] + Potassium [periplasm]
   Genes: NODE_12_length_190398_cov_11_565807_60 or NODE_3_length_467404_cov_12_136510_266 or NODE_6_length_288160_cov_12_578424_234 or NODE_9_length_236776_cov_10_381337_96
   Rhea 29467, 29468; MetaNetX MNXR100939

54. Potassium transport in via proton symport (periplasm) (Kt2pp)
   H+ [periplasm] + Potassium [periplasm] -> H+ [cytosol] + Potassium [cytosol]
   Genes: NODE_27_length_57600_cov_10_960624_44
   Rhea 28490, 28491; MetaNetX MNXR100951

55. Manganese (Mn+2) transport out via proton antiport (periplasm) (MN2t3pp)
   H+ [periplasm] + Manganese [cytosol] -> H+ [cytosol] + Manganese [periplasm]
   Genes: NODE_12_length_190398_cov_11_565807_137 or NODE_1_length_999778_cov_11_915455_735
   MetaNetX MNXR101669

56. Manganese Mn2 transport via ABC system periplasm (MNabc_1), EC 3.6.3.35
   ATP [cytosol] + H2O [cytosol] + Manganese [periplasm] -> ADP [cytosol] + H+ [cytosol] + Manganese [cytosol] + Phosphate [cytosol]
   Genes: NODE_10_length_236435_cov_11_640088_215 and NODE_1_length_999778_cov_11_915455_876
   Rhea 17365, 17366; MetaNetX MNXR101680

57. Nickle (Ni+2) ABC transporter (periplasm) (NI2abcpp), EC 3.6.3.24
   ATP [cytosol] + H2O [cytosol] + Nickel [cytosol] -> ADP [cytosol] + H+ [cytosol] + Nickel [periplasm] + Phosphate [cytosol]
   Genes: NODE_28_length_51998_cov_12_058878_10
   Rhea 15557, 15558; MetaNetX MNXR101955

58. Nickel (+2) transport in via permease (no H+) (NI2tpp)
   Nickel [periplasm] -> Nickel [cytosol]
   Genes: NODE_1_length_999778_cov_11_915455_981
   Rhea 29831, 29832; MetaNetX MNXR101958

59. Nickle (Ni+2) transport out via proton antiport (periplasm) (NI2t3pp)
   H+ [periplasm] + Nickel [cytosol] -> H+ [cytosol] + Nickel [periplasm]
   Genes: NODE_12_length_190398_cov_11_565807_137 or NODE_1_length_999778_cov_11_915455_735
   MetaNetX MNXR101956

60. Nickel transport via ABC system (uptake, periplasm) (NI2uabcpp), EC 3.6.3.24
   ATP [cytosol] + H2O [cytosol] + Nickel [periplasm] -> ADP [cytosol] + H+ [cytosol] + Nickel [cytosol] + Phosphate [cytosol]
   Genes: NODE_1_length_999778_cov_11_915455_912 or NODE_7_length_282703_cov_10_347594_76
   Rhea 15557, 15558; MetaNetX MNXR101959

61. Zinc (Zn+2) ABC transporter, efflux (periplasm) (ZN2abcpp), EC 3.6.3.5
   ATP [cytosol] + H2O [cytosol] + Zinc [cytosol] -> ADP [cytosol] + H+ [cytosol] + Phosphate [cytosol] + Zinc [periplasm]
   Genes: NODE_28_length_51998_cov_12_058878_10
   Rhea 20621, 20622; MetaNetX MNXR105277

62. Zinc (Zn+2) transport via ABC system (periplasm) (ZNabcpp), EC 3.6.3.5
   ATP [cytosol] + H2O [cytosol] + Zinc [periplasm] -> ADP [cytosol] + H+ [cytosol] + Phosphate [cytosol] + Zinc [cytosol]
   Genes: (NODE_4_length_347019_cov_11_498882_62 and NODE_4_length_347019_cov_11_498882_63) or (NODE_4_length_347019_cov_11_498882_61 and NODE_4_length_347019_cov_11_498882_62 and NODE_4_length_347019_cov_11_498882_63)
   Rhea 29795, 29796; MetaNetX MNXR105281

63. Zinc (Zn+2) transport out via proton antiport (periplasm) (ZN2t3pp)
   H+ [periplasm] + Zinc [cytosol] -> H+ [cytosol] + Zinc [periplasm]
   Genes: NODE_12_length_190398_cov_11_565807_137 or NODE_1_length_999778_cov_11_915455_735
   Rhea 28839, 28840; MetaNetX MNXR105278